Pathway: Base excision repair - Francisella tularensis subsp. holarctica 425
KEGG pathway ftz03410
Organism: Francisella tularensis subsp. holarctica 425 (Prokaryotes > Bacteria > other Gammaproteobacteria > Francisella)
Derived from the reference map by orthology, which does not show that the pathway is active here.
Class: Genetic Information Processing > Replication and repair

Base excision repair (BER) is the predominant DNA damage repair pathway for the processing of small base lesions, derived from oxidation and alkylation damages. BER is normally defined as DNA repair initiated by lesion-specific DNA glycosylases and completed by either of the two sub-pathways: short-patch BER where only one nucleotide is replaced and long-patch BER where 2-13 nucleotides are replaced. Each sub-pathway of BER relies on the formation of protein complexes that assemble at the site of the DNA lesion and facilitate repair in a coordinated fashion. This process of complex formation appears to provide an increase in specificity and efficiency to the BER pathway, thereby facilitating the maintenance of genome integrity by preventing the accumulation of highly toxic repair intermediates.

Genes
* nth (CH68_990): endonuclease III [K10773; EC 3.2.2.-, 4.2.99.18]
* ung (CH68_572): uracil-DNA glycosylase [K03648; EC 3.2.2.27]
* CH68_1009: DNA-3-methyladenine glycosylase family protein [K03652; EC 3.2.2.21]
* mutM (CH68_1671): DNA-formamidopyrimidine glycosylase [K10563; EC 3.2.2.23, 4.2.99.18]
* CH68_1583: methyladenine glycosylase family protein [K01246; EC 3.2.2.20]
* xth (CH68_1348): exodeoxyribonuclease III [K01142; EC 3.1.11.2]
* polA (CH68_1802): DNA polymerase I [K02335; EC 2.7.7.7]
* recJ (CH68_1715): single-stranded-DNA-specific exonuclease RecJ [K07462; EC 3.1.-.-]
* ligA (CH68_730): DNA ligase, NAD-dependent [K01972; EC 6.5.1.2]
